Glyoxylate and dicarboxylate metabolism in Desulfarculus baarsii (strain ATCC 33931 / DSM 2075 / VKM B-1802 / 2st14)
Subsystem of Path2Models BMID000000141744, a genome-scale metabolic model of Desulfarculus baarsii (strain ATCC 33931 / DSM 2075 / VKM B-1802 / 2st14). It holds 29 reactions and 44 genes.
The model assigns no subsystems; reactions are grouped by the KEGG pathway of their KEGG reaction, so a group may be only a fragment of its pathway. Arrows are two-way because the pipeline did not curate directions.

- H2O + cis-aconitate(3-) <=> isocitrate(3-) in the intracellular. isocitrate hydro-lyase (cis-aconitate-forming) (EC 4.2.1.3), encoded by Deba_2192.
- H2O + cis-aconitate(3-) <=> citrate in the intracellular. citrate hydro-lyase (cis-aconitate-forming) (EC 4.2.1.3, 4.2.1.4), encoded by Deba_2192 or MetaCyc_GH2J_2228_MONOMER.
- H2O + acetyl-CoA(4-) + oxaloacetate <=> H(+) + CoA + citrate in the intracellular. acetyl-CoA:oxaloacetate C-acetyltransferase (thioester-hydrolysing) (EC 2.3.3.1, 2.3.3.3, 4.1.3.7), encoded by Deba_1491 or MetaCyc_GH2J_1520_MONOMER.
- CoA + acetoacetyl-CoA(4-) <=> 2 acetyl-CoA(4-) in the intracellular. Acetyl-CoA:acetyl-CoA C-acetyltransferase (EC 2.3.1.16, 2.3.1.9), encoded by Deba_0088 or Deba_0258 or Deba_0969 or Deba_1293 or Deba_1294 or Deba_1534 or Deba_3132.
- acetyl-CoA(4-) + glyoxylate <=> (S)-malyl-CoA in the intracellular. (3S)-3-carboxy-3-hydroxypropanoyl-CoA glyoxylate-lyase (acetyl-CoA-forming) (EC 4.1.3.24), no gene assigned.
- CoA + ATP + (S)-malate <=> (S)-malyl-CoA + ADP + phosphate in the intracellular. (S)-Malate:CoA ligase (ADP-forming) (EC 6.2.1.9), encoded by MetaCyc_GH2J_1206_MONOMER.
- H2O + acetyl-CoA(4-) + glyoxylate <=> H(+) + CoA + (S)-malate in the intracellular. acetyl-CoA:glyoxylate C-acetyltransferase (thioester-hydrolysing, carboxymethyl-forming) (EC 2.3.3.9, 4.1.3.2), no gene assigned.
- H(+) + NADH(2-) + oxaloacetate <=> NAD(+) + (S)-malate in the intracellular. (S)-malate:NAD+ oxidoreductase (EC 1.1.1.299, 1.1.1.37, 1.1.1.38), encoded by Deba_1366.
- H(+) + NADH(2-) + 3-hydroxypyruvate <=> D-glycerate + NAD(+) in the intracellular. D-Glycerate:NAD+ 2-oxidoreductase (EC 1.1.1.26, 1.1.1.29, 1.1.1.79, 1.1.1.81), encoded by Deba_0515.
- H(+) + 3-hydroxypyruvate + NADPH <=> D-glycerate + NADP(+) in the intracellular. D-Glycerate:NADP+ 2-oxidoreductase (EC 1.1.1.79, 1.1.1.81, 1.1.1.92), encoded by Deba_0515 or MetaCyc_GH2J_528_MONOMER.
- H(+) + NADPH + glyoxylate <=> glycolate + NADP(+) in the intracellular. glycolate:NADP+ oxidoreductase (EC 1.1.1.26, 1.1.1.79), encoded by Deba_1536 or Deba_1537.
- hydrogen peroxide + glyoxylate <=> glycolate + dioxygen in the intracellular. Glycolate:oxygen 2-oxidoreductase (EC 1.1.3.-, 1.1.3.15), encoded by Deba_1536 or Deba_1537.
- H2O + 2-phosphonatoglycolate(3-) <=> glycolate + phosphate in the intracellular. 2-Phosphoglycolate phosphohydrolase (EC 3.1.3.18), encoded by Deba_0702.
- H(+) + NADH(2-) + glyoxylate <=> glycolate + NAD(+) in the intracellular. Glycolate:NAD+ oxidoreductase (EC 1.1.1.26, 1.1.1.29, 1.1.1.79), encoded by Deba_1536 or Deba_1537.
- AH2 + glyoxylate <=> glycolate + an oxidized electron acceptor in the intracellular. glycolate:acceptor 2-oxidoreductase (EC 1.1.99.14), encoded by Deba_1536 or Deba_1537.
- formate + NAD(+) <=> NADH(2-) + CO(2) in the intracellular. Formate:NAD+ oxidoreductase (EC 1.2.1.2), encoded by Deba_0482 or Deba_0488 or Deba_2119 or Deba_0487.
- glycine + (6S)-5,6,7,8-tetrahydrofolate + NAD(+) <=> NADH(2-) + CO(2) + NH4(+) + (6R)-5,10-methylenetetrahydrofolate in the intracellular. glycine synthase (EC 1.4.4.2, 1.8.1.4, 2.1.2.10), encoded by Deba_0410 or Deba_2984 or MetaCyc_GH2J_2234_MONOMER.
- (6R)-5,10-methylenetetrahydrofolate + H2O + glycine <=> L-serine + (6S)-5,6,7,8-tetrahydrofolate in the intracellular. 5,10-Methylenetetrahydrofolate:glycine hydroxymethyltransferase (EC 2.1.2.1), encoded by Deba_3071 or MetaCyc_GH2J_3124_MONOMER.
- L-serine + glyoxylate <=> glycine + 3-hydroxypyruvate in the intracellular. L-Serine:glyoxylate aminotransferase (EC 2.6.1.45), encoded by Deba_3071 or MetaCyc_GH2J_735_MONOMER.
- H2O + 10-formyltetrahydrofolate(2-) <=> H(+) + formate + (6S)-5,6,7,8-tetrahydrofolate in the intracellular. 10-Formyltetrahydrofolate amidohydrolase (EC 3.5.1.10), no gene assigned.
- H(+) + L-kynurenine zwitterion + formate <=> N-formyl-L-kynurenine zwitterion + H2O in the intracellular. N-Formyl-L-kynurenine amidohydrolase (EC 3.5.1.9), encoded by Deba_1497.
- H(+) + L-glutamine zwitterion + ADP + phosphate <=> NH4(+) + ATP + L-glutamate in the intracellular. L-Glutamate:ammonia ligase (ADP-forming) (EC 6.3.1.2), encoded by Deba_1146 or MetaCyc_GH2J_1167_MONOMER.
- 2 H(+) + 2 reduced ferredoxin + 2-oxoglutarate + L-glutamine zwitterion <=> 2 oxidized ferredoxin + 2 L-glutamate in the intracellular. L-glutamate:ferredoxin oxidoreductase (transaminating) (EC 1.4.7.1), encoded by MetaCyc_GH2J_706_MONOMER or MetaCyc_GH2J_1172_MONOMER or MetaCyc_GH2J_1173_MONOMER.
- 2 H2O + dioxygen <=> 2 hydrogen peroxide in the intracellular. hydrogen-peroxide:hydrogen-peroxide oxidoreductase (EC 1.11.1.21, 1.11.1.6), encoded by Deba_0799 or MetaCyc_GH2J_3332_MONOMER or MetaCyc_GH2J_814_MONOMER.
- succinyl-CoA(5-) <=> (R)-methylmalonyl-CoA(5-) in the intracellular. (R)-Methylmalonyl-CoA CoA-carbonylmutase (EC 5.4.99.2), encoded by Deba_0776 or Deba_0882 or Deba_0883.
- (R)-methylmalonyl-CoA(5-) <=> (S)-methylmalonyl-CoA(5-) in the intracellular. Methylmalonyl-CoA epimerase (EC 5.1.99.1), encoded by Deba_0690.
- H(+) + (S)-methylmalonyl-CoA(5-) + ADP + phosphate <=> ATP + bicarbonate + propionyl-CoA(4-) in the intracellular. Propanoyl-CoA:carbon-dioxide ligase (ADP-forming) (EC 6.4.1.3), encoded by Deba_0881.
- H2O + crotonoyl-CoA(4-) <=> (R)-3-hydroxybutanoyl-CoA(4-) in the intracellular. (3R)-3-Hydroxybutanoyl-CoA hydro-lyase (EC 1.1.1.36, 4.2.1.55), encoded by Deba_1292 or MetaCyc_GH2J_1315_MONOMER.
- (2S)-ethylmalonyl-CoA <=> (S)-ethylmalonyl-CoA in the intracellular. (2S)-ethylmalonyl-CoA epimerase (EC 5.1.99.1), encoded by Deba_0690.